A KEGG organism pathway
Organism: Streptococcus sp. VT 162 (Prokaryotes > Bacteria > Bacilli > Streptococcus)
Projected from a reference pathway through KEGG orthologs, so not all of it need apply to this organism.

## Reactions
- L-Selenocysteine => L-Alanine + Hydrogen selenide. L-Selenocysteine + Reduced acceptor <=> Hydrogen selenide + L-Alanine + Acceptor (R03599, EC 4.4.1.16). Catalysed by cysteine desulfurase / selenocysteine lyase: V470_03835.
- L-Selenocysteine => L-Selenocystathionine. O-Phosphorylhomoserine + L-Selenocysteine <=> L-Selenocystathionine + Orthophosphate (R04944, EC 2.5.1.48). Catalysed by cystathionine gamma-synthase: V470_03010.
- L-Selenocystathionine => Selenohomocysteine. L-Selenocystathionine + H2O <=> Selenohomocysteine + Ammonia + Pyruvate (R04941, EC 4.4.1.13). Catalysed by cysteine-S-conjugate beta-lyase: V470_03015.
- Selenohomocysteine => L-Selenomethionine. Selenohomocysteine + 5-Methyltetrahydropteroyltri-L-glutamate <=> L-Selenomethionine + Tetrahydropteroyltri-L-glutamate (R09365, EC 2.1.1.14). Catalysed by 5-methyltetrahydropteroyltriglutamate--homocysteine methyltransferase: V470_07415.
- L-Selenomethionine => Selenomethionyl-tRNA(Met). ATP + L-Selenomethionine + tRNA(Met) <=> AMP + Diphosphate + Selenomethionyl-tRNA(Met) (R04773, EC 6.1.1.10). Catalysed by methionyl-tRNA synthetase: V470_03700.
- L-Selenocysteine => L-Selenocystathionine. O-Succinyl-L-homoserine + L-Selenocysteine <=> L-Selenocystathionine + Succinate (R04946, EC 2.5.1.48). Catalysed by cystathionine gamma-synthase: V470_03010.
- Selenite => Hydrogen selenide. Hydrogen selenide + 3 NADP+ + 3 H2O <=> Selenite + 3 NADPH + 5 H+ (R03596, EC 1.8.1.9). Catalysed by thioredoxin reductase (NADPH): V470_06390.
- Methylselenic acid => Methaneselenol. 2 NADPH + 2 H+ + Methylselenic acid <=> 2 NADP+ + 2 H2O + Methaneselenol (R09372, EC 1.8.1.9). Catalysed by thioredoxin reductase (NADPH): V470_06390.

Name of this pathway: Selenocompound metabolism - Streptococcus sp. VT 162
KEGG pathway stv00450
Class: Metabolism > Metabolism of other amino acids
